One subsystem of Subdoligranulum_variabile_DSM_15176_kbase_refined (hzauzqy/Exogenous-Nutrients), a genome-scale metabolic model of Subdoligranulum variabile DSM 15176: 18 reactions and 30 genes.

1. Deoxyribokinase, EC 2.7.1.15
   ATP + 2-deoxy-D-ribose → 2-deoxy-D-ribose 5-phosphate(2-) + ADP + H+  (cytosol)
   Genes: Subdoligranulum_variabile_DSM_15176.fna_assembly.RAST.CDS.65

2. 2-Deoxy-D-ribose-5-phosphate acetaldehyde-lyase
   2-deoxy-D-ribose 5-phosphate(2-) ⇌ Acetaldehyde + Glyceraldehyde 3-phosphate  (cytosol)
   Genes: Subdoligranulum_variabile_DSM_15176.fna_assembly.RAST.CDS.2914

3. 2-dehydro-3-deoxy-D-gluconate-6-phosphate
   2-Dehydro-3-deoxy-D-gluconate 6-phosphate ⇌ Glyceraldehyde 3-phosphate + Pyruvate  (cytosol)
   Genes: Subdoligranulum_variabile_DSM_15176.fna_assembly.RAST.CDS.1382

4. Transaldolase, EC 2.2.1.2
   Glyceraldehyde 3-phosphate + Sedoheptulose 7-phosphate ⇌ D-Erythrose 4-phosphate + D-Fructose 6-phosphate  (cytosol)
   Genes: Subdoligranulum_variabile_DSM_15176.fna_assembly.RAST.CDS.103 or Subdoligranulum_variabile_DSM_15176.fna_assembly.RAST.CDS.672

5. Sedoheptulose 1,7-bisphosphate D-glyceraldehyde-3-phosphate-lyase, EC 4.1.2, 4.1.2.13
   Sedoheptulose 1,7-bisphosphate ⇌ Dihydroxyacetone phosphate + D-Erythrose 4-phosphate  (cytosol)
   Genes: Subdoligranulum_variabile_DSM_15176.fna_assembly.RAST.CDS.1439 or Subdoligranulum_variabile_DSM_15176.fna_assembly.RAST.CDS.3083

6. Transketolase, EC 2.2.1.1
   D-Erythrose 4-phosphate + D-xylulose 5-phosphate(2-) ⇌ D-Fructose 6-phosphate + Glyceraldehyde 3-phosphate  (cytosol)
   Genes: Subdoligranulum_variabile_DSM_15176.fna_assembly.RAST.CDS.899 or Subdoligranulum_variabile_DSM_15176.fna_assembly.RAST.CDS.674 or Subdoligranulum_variabile_DSM_15176.fna_assembly.RAST.CDS.101 or Subdoligranulum_variabile_DSM_15176.fna_assembly.RAST.CDS.466 or Subdoligranulum_variabile_DSM_15176.fna_assembly.RAST.CDS.857 or Subdoligranulum_variabile_DSM_15176.fna_assembly.RAST.CDS.858 or Subdoligranulum_variabile_DSM_15176.fna_assembly.RAST.CDS.465 or Subdoligranulum_variabile_DSM_15176.fna_assembly.RAST.CDS.673 or Subdoligranulum_variabile_DSM_15176.fna_assembly.RAST.CDS.102 or Subdoligranulum_variabile_DSM_15176.fna_assembly.RAST.CDS.898

7. Transketolase, EC 2.2.1.1
   alpha-D-Ribose 5-phosphate + D-xylulose 5-phosphate(2-) ⇌ Glyceraldehyde 3-phosphate + Sedoheptulose 7-phosphate  (cytosol)
   Genes: Subdoligranulum_variabile_DSM_15176.fna_assembly.RAST.CDS.899 or Subdoligranulum_variabile_DSM_15176.fna_assembly.RAST.CDS.101 or Subdoligranulum_variabile_DSM_15176.fna_assembly.RAST.CDS.674 or Subdoligranulum_variabile_DSM_15176.fna_assembly.RAST.CDS.857 or Subdoligranulum_variabile_DSM_15176.fna_assembly.RAST.CDS.466 or Subdoligranulum_variabile_DSM_15176.fna_assembly.RAST.CDS.102 or Subdoligranulum_variabile_DSM_15176.fna_assembly.RAST.CDS.898 or Subdoligranulum_variabile_DSM_15176.fna_assembly.RAST.CDS.673 or Subdoligranulum_variabile_DSM_15176.fna_assembly.RAST.CDS.465 or Subdoligranulum_variabile_DSM_15176.fna_assembly.RAST.CDS.858

8. ATPSedoheptulose 7-phosphate 1-phosphotransferase, EC 2.7.1, 2.7.1.11
   ATP + Sedoheptulose 7-phosphate → ADP + H+ + Sedoheptulose 1,7-bisphosphate  (cytosol)
   Genes: Subdoligranulum_variabile_DSM_15176.fna_assembly.RAST.CDS.2023 or Subdoligranulum_variabile_DSM_15176.fna_assembly.RAST.CDS.1831

9. 2-Deoxy-D-Ribose 1-Phosphate 1, 5-Phosphomutase Ec:5.4.2.7
   2-Deoxy-D-ribose 1-phosphate ⇌ 2-deoxy-D-ribose 5-phosphate(2-)  (cytosol)
   Genes: Subdoligranulum_variabile_DSM_15176.fna_assembly.RAST.CDS.2223

10. Phosphopentomutase, EC 5.4.2, 5.4.2.2, 5.4.2.7
   alpha-D-Ribose 1-phosphate ⇌ alpha-D-Ribose 5-phosphate  (cytosol)
   Genes: Subdoligranulum_variabile_DSM_15176.fna_assembly.RAST.CDS.2223

11. Phosphoribosylpyrophosphate Synthetase, EC 2.7.6.1
   ATP + alpha-D-Ribose 5-phosphate ⇌ AMP + H+ + 5-Phospho-alpha-D-ribose 1-diphosphate  (cytosol)
   Genes: Subdoligranulum_variabile_DSM_15176.fna_assembly.RAST.CDS.2630

12. Ribose-5-Phosphate Isomerase, EC 5.3.1.6
   alpha-D-Ribose 5-phosphate ⇌ D-ribulose 5-phosphate(2-)  (cytosol)
   Genes: Subdoligranulum_variabile_DSM_15176.fna_assembly.RAST.CDS.1352 or Subdoligranulum_variabile_DSM_15176.fna_assembly.RAST.CDS.100

13. Ribulose 5-Phosphate 3-Epimerase, EC 5.1.3.1
   D-ribulose 5-phosphate(2-) ⇌ D-xylulose 5-phosphate(2-)  (cytosol)
   Genes: Subdoligranulum_variabile_DSM_15176.fna_assembly.RAST.CDS.99 or Subdoligranulum_variabile_DSM_15176.fna_assembly.RAST.CDS.1421 or Subdoligranulum_variabile_DSM_15176.fna_assembly.RAST.CDS.675

14. D-Xylulose 5-phosphate D-glyceraldehyde-3-phosphate-lyase
   phosphate + D-xylulose 5-phosphate(2-) → Acetyl phosphate + Glyceraldehyde 3-phosphate + H2O  (cytosol)
   Genes: Subdoligranulum_variabile_DSM_15176.fna_assembly.RAST.CDS.901

15. Ribokinase, EC 2.7.1.15
   ATP + D-ribose → ADP + H+ + alpha-D-Ribose 5-phosphate  (cytosol)
   Genes: Subdoligranulum_variabile_DSM_15176.fna_assembly.RAST.CDS.65

16. D-Ribulokinase
   ATP + D-ribulose → ADP + H+ + D-ribulose 5-phosphate(2-)  (cytosol)
   Genes: Subdoligranulum_variabile_DSM_15176.fna_assembly.RAST.CDS.862

17. L-ribulokinase (L-ribulose), EC 2.7.1.16
   ATP + L-Ribulose → ADP + H+ + L-Ribulose 5-phosphate  (cytosol)
   Genes: Subdoligranulum_variabile_DSM_15176.fna_assembly.RAST.CDS.862

18. Xylulokinase, EC 2.7.1.17
   ATP + D-xylulose → ADP + H+ + D-xylulose 5-phosphate(2-)  (cytosol)
   Genes: Subdoligranulum_variabile_DSM_15176.fna_assembly.RAST.CDS.669 or Subdoligranulum_variabile_DSM_15176.fna_assembly.RAST.CDS.58

Genes: Subdoligranulum_variabile_DSM_15176.fna_assembly.RAST.CDS.65, Subdoligranulum_variabile_DSM_15176.fna_assembly.RAST.CDS.2914, Subdoligranulum_variabile_DSM_15176.fna_assembly.RAST.CDS.1382, Subdoligranulum_variabile_DSM_15176.fna_assembly.RAST.CDS.1439, Subdoligranulum_variabile_DSM_15176.fna_assembly.RAST.CDS.3083, Subdoligranulum_variabile_DSM_15176.fna_assembly.RAST.CDS.2023, Subdoligranulum_variabile_DSM_15176.fna_assembly.RAST.CDS.1831, Subdoligranulum_variabile_DSM_15176.fna_assembly.RAST.CDS.2223, Subdoligranulum_variabile_DSM_15176.fna_assembly.RAST.CDS.2630, Subdoligranulum_variabile_DSM_15176.fna_assembly.RAST.CDS.862, Subdoligranulum_variabile_DSM_15176.fna_assembly.RAST.CDS.99, Subdoligranulum_variabile_DSM_15176.fna_assembly.RAST.CDS.1421, Subdoligranulum_variabile_DSM_15176.fna_assembly.RAST.CDS.675, Subdoligranulum_variabile_DSM_15176.fna_assembly.RAST.CDS.1352, Subdoligranulum_variabile_DSM_15176.fna_assembly.RAST.CDS.100, Subdoligranulum_variabile_DSM_15176.fna_assembly.RAST.CDS.103, Subdoligranulum_variabile_DSM_15176.fna_assembly.RAST.CDS.672, Subdoligranulum_variabile_DSM_15176.fna_assembly.RAST.CDS.899, Subdoligranulum_variabile_DSM_15176.fna_assembly.RAST.CDS.101, Subdoligranulum_variabile_DSM_15176.fna_assembly.RAST.CDS.674, Subdoligranulum_variabile_DSM_15176.fna_assembly.RAST.CDS.857, Subdoligranulum_variabile_DSM_15176.fna_assembly.RAST.CDS.466, Subdoligranulum_variabile_DSM_15176.fna_assembly.RAST.CDS.102, Subdoligranulum_variabile_DSM_15176.fna_assembly.RAST.CDS.898, Subdoligranulum_variabile_DSM_15176.fna_assembly.RAST.CDS.673, Subdoligranulum_variabile_DSM_15176.fna_assembly.RAST.CDS.465, Subdoligranulum_variabile_DSM_15176.fna_assembly.RAST.CDS.858, Subdoligranulum_variabile_DSM_15176.fna_assembly.RAST.CDS.901, Subdoligranulum_variabile_DSM_15176.fna_assembly.RAST.CDS.669, Subdoligranulum_variabile_DSM_15176.fna_assembly.RAST.CDS.58

Subsystem: Pentose phosphate pathway